Inorganic Ion Transport and Metabolism in an organism or community that the file does not name
Subsystem of CP014784 (sDiegoMart/coralme), a genome-scale metabolic model of an organism or community that the file does not name. It holds 39 reactions and 50 genes.
The model file names no subsystems; reactions are grouped by the subsystem or pathway that their identifiers have in BiGG, VMH, KEGG or MetaCyc, so a group may be only a fragment of its pathway.

- Cadmium [periplasm] => Cadmium [cytosol]. Cadmium (+2) transport in via permease (no H+), no gene assigned.
- Co2+ [periplasm] => Co2+ [cytosol]. Cobalt transport in via permease (no H+), encoded by G_PA14_12300 [A0T30_05195].
- O2 + Reduced FMN + Isethionic acid => H2O + H+ + Sulfite + FMN + Glycolaldehyde in the cytosol. FMNH2-dependent monooxygenase (EC 1.14.14.5), encoded by G_PA14_19560 [A0T30_02920].
- O2 + Reduced FMN + Methanesulfonate => H2O + H+ + Formaldehyde + Sulfite + FMN in the cytosol. FMNH2-dependent monooxygenase (methanesulfonate) (EC 1.14.14.34, 1.14.14.5), encoded by G_PA14_19560 [A0T30_02920] or G_PA14_19560 [A0T30_02920].
- O2 + Reduced FMN + Ethanesulfonate => H2O + H+ + Sulfite + Acetaldehyde + FMN in the cytosol. FMNH2-dependent monooxygenase (ethanesulfonate) (EC 1.14.14.5), encoded by G_PA14_19560 [A0T30_02920] or G_PA14_19560 [A0T30_02920].
- O2 + Reduced FMN + Butanesulfonate => H2O + H+ + Sulfite + FMN + Butanal in the cytosol. FMNH2-dependent monooxygenase (butanesulfonate) (EC 1.14.14.5), encoded by G_PA14_19560 [A0T30_02920] or G_PA14_19560 [A0T30_02920].
- O2 + Reduced FMN + Sulfoacetate => H2O + H+ + Sulfite + FMN + Glyoxylate in the cytosol. FMNH2-dependent monooxygenase (sulfoacetate) (EC 1.14.14.5), encoded by G_PA14_19560 [A0T30_02920] or G_PA14_19560 [A0T30_02920].
- Ferric 2,3-dihydroxybenzoylserine => Fe3+ + 2,3-dihydroxybenzoylserine in the cytosol. Release of Fe(III) from ferric 2,3-dihydroxybenzoylserine, no gene assigned.
- H+ [periplasm] + Enterochelin [periplasm] => H+ [cytosol] + Enterochelin [extracellular space]. Enterochelin transport (secretion periplasm), encoded by G_PA14_65750 [A0T30_19280].
- Fe3+ + Enterochelin => Fe-enterobactin in the extracellular space. Enterobactin Fe(III) binding (spontaneous), encoded by G_PA_s0001 [PA_s0001].
- H+ [periplasm] + Hg2+ [cytosol] => H+ [cytosol] + Hg2+ [periplasm]. Mercury (Hg+2) transport out via proton antiport (periplasm), encoded by G_PA14_12610 [A0T30_05335].
- Magnesium [periplasm] => Magnesium [cytosol]. Magnesium (+2) transport in via diffusion, encoded by G_PA14_52460 [A0T30_14615] or G_PA14_12300 [A0T30_05195] or G_PA14_45970 [A0T30_12865].
- H+ [periplasm] + Mn2+ [cytosol] => H+ [cytosol] + Mn2+ [periplasm]. Manganese (Mn+2) transport out via proton antiport (periplasm), encoded by G_PA14_12610 [A0T30_05335].
- ATP [cytosol] + H2O [cytosol] + Molybdate [periplasm] => ADP [cytosol] + Phosphate [cytosol] + H+ [cytosol] + Molybdate [cytosol]. Molybdate transport via ABC system (periplasm) (EC 3.6.3.29), encoded by G_PA14_40390 [A0T30_15475] and G_PA14_40410 [A0T30_15480] and G_PA14_40420 [A0T30_15485].
- 3 H+ [periplasm] + 2 Sodium [cytosol] => 3 H+ [cytosol] + 2 Sodium [periplasm]. Sodium proton antiporter (H:NA is 1.5) (periplasm), encoded by G_PA14_41000 [A0T30_10650].
- H+ [periplasm] + Sodium [cytosol] => H+ [cytosol] + Sodium [periplasm]. Sodium transport out via proton antiport (cytoplasm to periplasm), encoded by G_PA14_16030 [A0T30_17495].
- Ammonium [periplasm] <=> Ammonium [cytosol]. Ammonia reversible transport (periplasm), encoded by G_PA14_69795 [A0T30_00865] or G_PA14_24780 [A0T30_11130].
- Nitric oxide [periplasm] <=> Nitric oxide [cytosol]. NO transport (diffusion), no gene assigned.
- O2 [periplasm] <=> O2 [cytosol]. O2 transport via diffusion (periplasm), encoded by G_PA_s0001 [PA_s0001].
- H+ [periplasm] + Phosphate [periplasm] <=> Phosphate [cytosol] + H+ [cytosol]. Phosphate reversible transport via symport (periplasm), encoded by G_PA14_55770 [A0T30_03350].
- ATP [cytosol] + H2O [cytosol] + Phosphate [periplasm] => ADP [cytosol] + 2 Phosphate [cytosol] + H+ [cytosol]. Phosphate transport via ABC system (uptake, periplasm) (EC 3.6.3.27), encoded by G_PA14_70830 [A0T30_01200] and G_PA14_70810 [A0T30_01195] and G_PA14_70850 [A0T30_01205] and G_PA14_70860 [A0T30_01210].
- Reduced riboflavin + 2 Salmochelin-S4-Fe-III => 2 H+ + Riboflavin + 2 Fe2+ + 2 Salmochelin-S4 in the cytosol. Salmochelin S4 Fe III reduction Fe III unloading, no gene assigned.
- H+ [periplasm] + Fe2+ [cytosol] => H+ [cytosol] + Fe2+ [periplasm]. Iron (Fe+2) transport out via proton antiport (periplasm), encoded by G_PA14_12610 [A0T30_05335].
- Fe2+ [periplasm] => Fe2+ [cytosol]. Iron (+2) transport in via permease (no H+), encoded by G_PA14_69300 [A0T30_00670].
- 4 H+ + O2 + 4 Fe2+ => 2 H2O + 4 Fe3+ in the periplasm. Ferroxidase (EC 1.16.3.1), encoded by G_PA14_18670 [A0T30_15815].
- ATP [cytosol] + H2O [cytosol] + Fe3+ [periplasm] => ADP [cytosol] + Phosphate [cytosol] + H+ [cytosol] + Fe3+ [cytosol]. Iron (III) transport via ABC system (periplasm to cytoplasm) (EC 3.6.3.30), encoded by G_PA14_68900 [A0T30_03295] and G_PA14_68890 [A0T30_03300] and G_PA14_18600 [A0T30_15650].
- H+ [periplasm] + Salmochelin-S4 [periplasm] => H+ [cytosol] + Salmochelin-S4 [extracellular space]. Salmochelin S4 transport secretion periplasm, no gene assigned.
- ATP [cytosol] + H2O [cytosol] + Sulfate [periplasm] => ADP [cytosol] + Phosphate [cytosol] + H+ [cytosol] + Sulfate [cytosol]. Sulfate transport via ABC system (periplasm) (EC 3.6.3.25), encoded by (G_PA14_03650 [A0T30_02800] and G_PA14_03700 [A0T30_02815] and G_PA14_03680 [A0T30_02810] and G_PA14_03670 [A0T30_02805]) or (G_PA14_03650 [A0T30_02800] and G_PA14_03680 [A0T30_02810] and G_PA14_03670 [A0T30_02805] and G_PA14_45110 [A0T30_02900]).
- ATP [cytosol] + H2O [cytosol] + Thiosulfate [periplasm] => ADP [cytosol] + Phosphate [cytosol] + H+ [cytosol] + Thiosulfate [cytosol]. Thiosulfate transport via ABC system (periplasm) (EC 3.6.3.25), encoded by (G_PA14_03650 [A0T30_02800] and G_PA14_03700 [A0T30_02815] and G_PA14_03680 [A0T30_02810] and G_PA14_03670 [A0T30_02805]) or (G_PA14_03650 [A0T30_02800] and G_PA14_03680 [A0T30_02810] and G_PA14_03670 [A0T30_02805] and G_PA14_45110 [A0T30_02900]).
- ATP [cytosol] + H2O [cytosol] + Zinc [periplasm] => ADP [cytosol] + Phosphate [cytosol] + H+ [cytosol] + Zinc [cytosol]. Zinc (Zn+2) transport via ABC system (periplasm) (EC 3.6.3.5, 3.6.3.-), encoded by G_PA14_72550 [A0T30_02395] and G_PA14_72590 [A0T30_02380] and G_PA14_72580 [A0T30_02385].
- 2 Reduced glutathione + Arsenate => H2O + Oxidized glutathione + Arsenite in the cytosol. Arsenate reductase (EC 1.20.4.1), encoded by G_PA14_51980 [A0T30_16335].
- H+ [periplasm] + Nitrite [periplasm] <=> H+ [cytosol] + Nitrite [cytosol]. Nitrite transport in via proton symport, reversible (periplasm), encoded by G_PA14_41510 [A0T30_12895].
- ATP [cytosol] + H2O [cytosol] + Cu2+ [cytosol] => ADP [cytosol] + Phosphate [cytosol] + H+ [cytosol] + Cu2+ [periplasm]. Copper (Cu+2) ABC transporter (periplasm) (EC 3.6.3.-, 3.6.3.4, 3.6.3.54), encoded by G_PA14_13170 [A0T30_06655].
- Cu2+ [periplasm] => Cu2+ [cytosol]. Copper transport in via permease (no H+), no gene assigned.
- ATP [cytosol] + H2O [cytosol] + Potassium [periplasm] => ADP [cytosol] + Phosphate [cytosol] + H+ [cytosol] + Potassium [cytosol]. Potassium ABC transporter (periplasm) (EC 3.6.3.10, 3.6.3.12), encoded by G_PA14_43400 [A0T30_12045] and G_PA14_43380 [A0T30_12050] and G_PA14_43370 [A0T30_12055] and G_PA14_43405 [A0T30_12040].
- H+ [periplasm] + Potassium [cytosol] => H+ [cytosol] + Potassium [periplasm]. Potassium transport out via proton antiport (periplasm), encoded by G_PA14_48700 [A0T30_10065] or G_PA14_66380 [A0T30_04615] or (G_PA14_50730 [A0T30_09170] and G_PA14_50720 [A0T30_09175] and G_PA14_50710 [A0T30_09180] and G_PA14_50700 [A0T30_09185] and G_PA14_50690 [A0T30_09190] and G_PA14_50680 [A0T30_09195]).
- H+ [periplasm] + Potassium [periplasm] => H+ [cytosol] + Potassium [cytosol]. Potassium transport in via proton symport (periplasm), encoded by (G_PA14_00170 [A0T30_02100] and G_PA14_40470 [A0T30_15320]) or (G_PA14_00170 [A0T30_02100] and G_PA14_40470 [A0T30_15320]) or G_PA14_65040 [A0T30_18500].
- H+ [periplasm] + Nickel [cytosol] => H+ [cytosol] + Nickel [periplasm]. Nickle (Ni+2) transport out via proton antiport (periplasm), encoded by G_PA14_12610 [A0T30_05335].
- ATP [cytosol] + H2O [cytosol] + Nickel [periplasm] => ADP [cytosol] + Phosphate [cytosol] + H+ [cytosol] + Nickel [cytosol]. Nickel transport via ABC system (uptake, periplasm) (EC 3.6.3.24), no gene assigned.

Genes: G_PA14_12300, G_PA14_13170, G_PA14_19560, G_PA14_12610, G_PA14_69300, G_PA14_68900, G_PA14_68890, G_PA14_18600, G_PA14_65750, G_PA14_18670, G_PA14_43400, G_PA14_43380, G_PA14_43370, G_PA14_43405, G_PA14_48700, G_PA14_66380, G_PA14_50730, G_PA14_50720, G_PA14_50710, G_PA14_50700, G_PA14_50690, G_PA14_50680, G_PA14_52460, G_PA14_45970, G_PA14_40390, G_PA14_40410, G_PA14_40420, G_PA14_41000, G_PA14_16030, G_PA14_69795, G_PA14_24780, G_PA_s0001, G_PA14_55770, G_PA14_70830, G_PA14_70810, G_PA14_70850, G_PA14_70860, G_PA14_03650, G_PA14_03700, G_PA14_03680, G_PA14_03670, G_PA14_45110, G_PA14_72550, G_PA14_72590, G_PA14_72580, G_PA14_51980, G_PA14_00170, G_PA14_40470, G_PA14_65040, G_PA14_41510